Nicotinate and nicotinamide metabolism in an organism or community that the file does not name
Subsystem of BF_BR_Cellulose (itsamit/BovineGut), a genome-scale metabolic model of an organism or community that the file does not name. It holds 28 reactions and 29 genes.
The model file names no subsystems; reactions are grouped by the subsystem or pathway that their identifiers have in BiGG, VMH, KEGG or MetaCyc, so a group may be only a fragment of its pathway.

1. Nicotinamide amidohydrolase, EC 3.5.1.19, 3.5.1.4
   Nicotinamide + H2O -> Niacin + NH3  (c0br)
   Genes: fig|6666666.1104739.peg.375

2. Nicotinate D ribonucleotide diphosphate phosphoribosyltransferase, EC 2.4.2.11
   PPi + Nicotinate ribonucleotide <-> PRPP + Niacin  (c0br)
   Genes: fig|6666666.1104739.peg.1954 or fig|6666666.1104739.peg.1564

3. Nicotinate nucleotide pyrophosphate phosphoribosyltransferase carboxylating, EC 2.4.2.19
   H+ + PRPP + Quinolinate -> Nicotinate ribonucleotide + CO2 + PPi  (c0br)
   Genes: fig|6666666.1104739.peg.540 or fig|6666666.1104739.peg.162

4. ATP:nicotinamide-nucleotide adenylyltransferase, EC 2.7.7.1, 2.7.7.18
   ATP + Nicotinate ribonucleotide <-> PPi + Deamido-NAD  (c0br)
   Genes: fig|6666666.1104739.peg.341 or fig|6666666.1104739.peg.341

5. Deamido-NAD+:L-glutamine amido-ligase (AMP-forming), EC 6.3.5.1
   Deamido-NAD + H2O + ATP + L-Glutamine -> NAD + PPi + AMP + L-Glutamate + 2 H+  (c0br)
   Genes: fig|6666666.1104739.peg.451

6. deamido NAD plus ammonia ligase AMP forming, EC 6.3.1.5, 6.3.5.1
   ATP + NH3 + Deamido-NAD -> NAD + PPi + AMP + 2 H+  (c0br)
   Genes: fig|6666666.1104739.peg.451

7. NADPH:NAD+ oxidoreductase (B-specific), EC 1.6.1.1, 1.6.1.2, 1.6.1.3
   NAD + NADPH <-> NADH + NADP  (c0br)
   Genes: fig|6666666.1104739.peg.199

8. ATP:N-ribosylnicotinamide 5'-phosphotransferase, EC 2.7.1.22
   N-Ribosylnicotinamide + ATP <-> ADP + H+ + Nicotinamide ribonucleotide  (c0br)
   Genes: fig|6666666.1104739.peg.915

9. ATP:nicotinamide-nucleotide adenylyltransferase, EC 2.7.7.1, 2.7.7.18
   Nicotinamide ribonucleotide + ATP <-> NAD + PPi  (c0br)
   Genes: fig|6666666.1104739.peg.341

10. ATP:NAD+ 2'-phosphotransferase, EC 2.7.1.23
   ATP + NAD <-> NADP + ADP + H+  (c0br)
   Genes: fig|6666666.1104739.peg.328

11. L aspartate oxygen oxidoreductase, EC 1.4.3.16
   O2 + L-Aspartate -> H2O2 + H+ + Iminoaspartate  (c0br)
   Genes: fig|6666666.1104739.peg.541

12. glycerone phosphate iminosuccinate alkyltransferase cyclizing, EC 2.5.1.72
   Glycerone-phosphate + Iminoaspartate -> Quinolinate + 2 H2O + Phosphate  (c0br)
   Genes: fig|6666666.1104739.peg.542

13. ATP:NAD+ 2'-phosphotransferase, EC 2.7.1.23
   ATP + NAD <-> NADP + ADP + H+  (c0bf)
   Genes: fig|6666666.1032887.peg.3366

14. 2,6-dihydroxypseudooxynicotinehydrolase, EC 3.7.1.-, 3.7.1.19
   2,6-Dihydroxypseudooxynicotine + H2O <-> 2,6-Dihydroxypyridine + 4-Methylaminobutyrate + H+  (c0bf)
   Genes: fig|6666666.1032887.peg.2174

15. L aspartate oxygen oxidoreductase, EC 1.4.3.16
   L-Aspartate + O2 -> H+ + Iminoaspartate + H2O2  (c0bf)
   Genes: fig|6666666.1032887.peg.3538

16. glycerone phosphate iminosuccinate alkyltransferase cyclizing, EC 2.5.1.72
   Glycerone-phosphate + Iminoaspartate -> Quinolinate + 2 H2O + Phosphate  (c0bf)
   Genes: fig|6666666.1032887.peg.3537

17. Nicotinate nucleotide pyrophosphate phosphoribosyltransferase carboxylating, EC 2.4.2.19
   H+ + PRPP + Quinolinate -> CO2 + PPi + Nicotinate ribonucleotide  (c0bf)
   Genes: fig|6666666.1032887.peg.3539 or fig|6666666.1032887.peg.1774

18. Nicotinate D-ribonucleotide phosphohydrolase, EC 3.1.3.5
   Nicotinate ribonucleotide + H2O -> Nicotinate D-ribonucleoside + Phosphate  (c0bf)
   Genes: fig|6666666.1032887.peg.3433 or fig|6666666.1032887.peg.3974

19. Nicotinate D-ribonucleoside:orthophosphate ribosyltransferase, EC 2.4.2.1
   Phosphate + Nicotinate D-ribonucleoside <-> H+ + Niacin + Ribose 1-phosphate  (c0bf)
   Genes: fig|6666666.1032887.peg.1067 or fig|6666666.1032887.peg.4025

20. Nicotinate D ribonucleotide diphosphate phosphoribosyltransferase, EC 2.4.2.11
   PPi + Nicotinate ribonucleotide <-> PRPP + Niacin  (c0bf)
   Genes: fig|6666666.1032887.peg.435

21. N-Ribosylnicotinamide:orthophosphate ribosyltransferase, EC 2.4.2.1
   Phosphate + N-Ribosylnicotinamide <-> H+ + Nicotinamide + Ribose 1-phosphate  (c0bf)
   Genes: fig|6666666.1032887.peg.1067 or fig|6666666.1032887.peg.4025

22. Nicotinamide amidohydrolase, EC 3.5.1.19, 3.5.1.4
   Nicotinamide + H2O -> Niacin + NH3  (c0bf)
   Genes: fig|6666666.1032887.peg.434

23. ATP:nicotinamide-nucleotide adenylyltransferase, EC 2.7.7.1, 2.7.7.18
   ATP + Nicotinate ribonucleotide <-> PPi + Deamido-NAD  (c0bf)
   Genes: fig|6666666.1032887.peg.2305 or fig|6666666.1032887.peg.2305

24. Deamido-NAD+:L-glutamine amido-ligase (AMP-forming), EC 6.3.5.1
   Deamido-NAD + H2O + ATP + L-Glutamine -> NAD + PPi + AMP + L-Glutamate + 2 H+  (c0bf)
   Genes: fig|6666666.1032887.peg.792

25. deamido NAD plus ammonia ligase AMP forming, EC 6.3.1.5, 6.3.5.1
   ATP + NH3 + Deamido-NAD -> NAD + PPi + AMP + 2 H+  (c0bf)
   Genes: fig|6666666.1032887.peg.792 or fig|6666666.1032887.peg.436

26. Nicotinamide ribonucleotide phosphohydrolase, EC 3.1.3.5
   H2O + Nicotinamide ribonucleotide -> N-Ribosylnicotinamide + Phosphate  (c0bf)
   Genes: fig|6666666.1032887.peg.3433 or fig|6666666.1032887.peg.3974

27. ATP:N-ribosylnicotinamide 5'-phosphotransferase, EC 2.7.1.22
   ATP + N-Ribosylnicotinamide <-> ADP + H+ + Nicotinamide ribonucleotide  (c0bf)
   Genes: fig|6666666.1032887.peg.2291 or fig|6666666.1032887.peg.3353

28. ATP:nicotinamide-nucleotide adenylyltransferase, EC 2.7.7.1, 2.7.7.18
   ATP + Nicotinamide ribonucleotide <-> NAD + PPi  (c0bf)
   Genes: fig|6666666.1032887.peg.2291 or fig|6666666.1032887.peg.2305